One subsystem of blankName (saracardoso/Metabolic_Models), a genome-scale metabolic model of Homo sapiens: 32 reactions and 31 genes.

1. MAR03986
   2 chitin-component + H2O -> chitobiose  (extracellular)
   Genes: CHIT1 or CHIA
   Evidence: PMID 17267599 Closed in the default model.

2. MAR03988, EC 3.2.1.52
   chitobiose + H2O -> 2 N-acetylglucosamine  (lysosome)
   Genes: HEXB or HEXD or HEXA
   Evidence: PMID 10481922, 2423070, 6219664, 758959

3. MAR04124, EC 4.1.1.35
   H+ + UDP-glucuronate -> CO2 + UDP-xylose  (endoplasmic reticulum)
   Genes: UXS1
   Evidence: PMID 11877387

4. MAR04494, EC 2.7.1.1
   ATP + glucosamine -> ADP + glucosamine-6-phosphate + H+  (cytosol)
   Genes: GCK or HKDC1 or HK1 or HK2 or HK3
   Evidence: PMID 16906315, 7061426, 7150652, 8717435 Closed in the default model.

5. MAR04299, EC 3.5.99.6
   glucosamine-6-phosphate + H2O -> fructose-6-phosphate + H+ + NH3  (cytosol)
   Genes: GNPDA1 or GNPDA2
   Evidence: PMID 10481053, 12965206, 14484386, 7577655

6. MAR04300, EC 2.6.1.16
   fructose-6-phosphate + glutamine -> glucosamine-6-phosphate + glutamate  (cytosol)
   Genes: GFPT2 or GFPT1
   Evidence: PMID 10806197, 1247594

7. MAR04628, EC 2.3.1.4
   acetyl-CoA + glucosamine-6-phosphate -> CoA + H+ + N-acetylglucosamine-6-phosphate  (cytosol)
   Genes: GNPNAT1
   Evidence: PMID 10777580, 13428743, 2390284

8. MAR04629, EC 3.5.1.25
   H2O + N-acetylglucosamine-6-phosphate -> acetate + glucosamine-6-phosphate  (cytosol)
   Genes: AMDHD2 or CEMP1 Closed in the default model.

9. MAR04631, EC 5.4.2.3
   N-acetylglucosamine-6-phosphate -> N-acetylglucosamine-1-phosphate  (cytosol)
   Genes: PGM3
   Evidence: PMID 11004509, 1149741

10. MAR04158, EC 2.7.7.23
   H+ + N-acetylglucosamine-1-phosphate + UTP -> PPi + UDP-N-acetylglucosamine  (cytosol)
   Genes: UAP1 or UAP1L1
   Evidence: PMID 6303311

11. MAR04159, EC 5.1.3.7
   UDP-N-acetyl-D-galactosamine <-> UDP-N-acetylglucosamine  (cytosol)
   Genes: GALE
   Evidence: PMID 11841944, 2820646, 656081

12. MAR04526, EC 5.1.3.14
   H2O + UDP-N-acetylglucosamine -> H+ + N-acetyl-D-mannosamine + UDP  (cytosol)
   Genes: GNE
   Evidence: PMID 10431835, 15748884, 3740419, 4337336, 5063602, 5417402, 9305887, 9305888 Closed in the default model.

13. MAR04527, EC 5.1.3.8
   N-acetyl-D-mannosamine <-> N-acetylglucosamine  (cytosol)
   Genes: RENBP
   Evidence: PMID 10502668, 11098137, 3977862, 3995085, 6303311, 9990133

14. MAR04524, EC 2.7.1.59
   ATP + N-acetylglucosamine -> ADP + H+ + N-acetylglucosamine-6-phosphate  (cytosol)
   Genes: NAGK
   Evidence: PMID 10824116, 9523722

15. MAR04528, EC 2.7.1.60
   ATP + N-acetyl-D-mannosamine -> ADP + H+ + N-acetylmannosamine-6-phosphate  (cytosol)
   Genes: GNE
   Evidence: PMID 10431835, 6303311

16. MAR04529, EC 2.5.1.56, 2.5.1.57
   H2O + N-acetylmannosamine-6-phosphate + PEP -> N-acetylneuraminate-9-phosphate + Pi  (cytosol)
   Genes: NANS
   Evidence: PMID 10749855, 11886839, 3977862, 6093772

17. MAR04530, EC 3.1.3.29
   H2O + N-acetylneuraminate-9-phosphate -> N-acetylneuraminate + Pi  (cytosol)
   Genes: NANP
   Evidence: PMID 16237198, 6093772, 6651781

18. MAR04531, EC 1.14.18.2
   H+ + N-acetylneuraminate + NADH + O2 -> H2O + NAD+ + neungc  (cytosol)
   Evidence: PMID 11522391, 12192086

19. MAR04532, EC 2.7.7.43
   CMP-neuNGc + PPi <-> CTP + neungc  (cytosol)
   Genes: CMAS
   Evidence: PMID 1577759, 422125, 4288894, 4803836, 9689047

20. MAR08377, EC 2.7.7.43
   CTP + N-acetylneuraminate -> CMP-N-acetylneuraminate + PPi  (cytosol)
   Genes: CMAS

21. MAR08373
   N-acetyl-D-mannosamine + pyruvate <-> N-acetylneuraminate  (cytosol)
   Genes: NPL

22. MAR04525, EC 5.1.3.14
   H2O + UDP-N-acetylglucosamine -> H+ + N-acetyl-D-mannosamine + UDP  (endoplasmic reticulum)
   Genes: GNE
   Evidence: PMID 10431835, 15748884, 3740419, 4337336, 5063602, 5417402, 9305887, 9305888 Closed in the default model.

23. MAR04533, EC 1.14.18.2
   CMP-neuNGc + H2O + NAD+ -> CMP-N-acetylneuraminate + H+ + NADH + O2  (cytosol)
   Evidence: PMID 11211935, 2249689, 8112313 Closed in the default model.

24. MAR04534, EC 1.14.18.2
   CMP-neuNGc + H2O + NADP+ -> CMP-N-acetylneuraminate + H+ + NADPH + O2  (cytosol)
   Evidence: PMID 10052592, 1964451, 2249689

25. MAR04536, EC 2.7.7.43
   CMP-N-acetylneuraminate + PPi <-> CTP + N-acetylneuraminate  (nucleus)
   Genes: CMAS
   Evidence: PMID 6084482, 9689047

26. MAR08366
   ATP + N-acetylgalactosamine -> ADP + H+ + N-acetylgalactosamine-1-phosphate  (cytosol)

27. MAR08368
   H+ + N-acetylgalactosamine-1-phosphate + UTP -> PPi + UDP-N-acetyl-D-galactosamine  (cytosol)

28. MAR08367
   ITP + N-acetylgalactosamine -> H+ + IDP + N-acetylgalactosamine-1-phosphate  (cytosol) Closed in the default model.

29. MAR08371
   H2O + mannose-6-phosphate + PEP -> 3-deoxy-D-glycero-D-galacto-2-nonulosonic acid-9-phosphate + Pi  (cytosol)
   Genes: NANS

30. MAR08372
   3-deoxy-D-glycero-D-galacto-2-nonulosonic acid-9-phosphate + H2O -> 3-deoxy-D-glycero-D-galacto-2-nonulosonic acid + Pi  (cytosol)

31. MAR08375, EC 3.2.1.14
   chitin-component + H2O -> N-acetylglucosamine  (cytosol)
   Genes: MANSC1 or CHI3L1 or CHIT1 or CHIA Closed in the default model.

32. MAR08376, EC 3.2.1.14
   chitin-component + H2O -> N-acetylglucosamine  (extracellular)
   Genes: CHIA Closed in the default model.

Subsystem: Amino sugar and nucleotide sugar metabolism